A KEGG organism pathway
Organism: Klebsiella pneumoniae 32192 (Prokaryotes > Bacteria > Enterobacteria > Klebsiella)
Projected from a reference pathway through KEGG orthologs, so not all of it need apply to this organism.

Reactions
* 2-Hydroxy-2,4-pentadienoate => 4-Hydroxy-2-oxopentanoate. 2-Hydroxy-2,4-pentadienoate + H2O <=> 4-Hydroxy-2-oxopentanoate (R02601, EC 4.2.1.80). Catalysed by 2-keto-4-pentenoate hydratase: KU54_010830.
* 4-Hydroxy-2-oxopentanoate => Pyruvate + Acetaldehyde. Acetaldehyde + Pyruvate <=> 4-Hydroxy-2-oxopentanoate (R00750, EC 4.1.3.39). Catalysed by 4-hydroxy 2-oxovalerate aldolase: KU54_010840.
* Acetaldehyde => Acetyl-CoA. Acetaldehyde + CoA + NAD+ <=> Acetyl-CoA + NADH + H+ (R00228, EC 1.2.1.10). Catalysed by acetaldehyde dehydrogenase: KU54_010835.
* 2-Hydroxymuconate <=> gamma-Oxalocrotonate (R03966, EC 5.3.2.6). Catalysed by 4-oxalocrotonate tautomerase: KU54_011995.

The pathway described above: Dioxin degradation - Klebsiella pneumoniae 32192
KEGG pathway kpne00621
Class: Metabolism > Xenobiotics biodegradation and metabolism
